AGORA 1.03 Streptococcus equi subsp. equi 4047: genome-scale metabolic model of Streptococcus equi subsp. equi 4047
AGORA reconstructs the metabolism of human gut microbes semi-automatically (Magnusdottir et al. 2017, PMID 27893703).

The model has 1006 reactions, 885 metabolites and 557 genes. Metabolites by compartment: cytosol 752, extracellular space 133.

Subsystems (reactions, genes):
- Exchange/demand reaction: 143, 116
- Transport, extracellular: 135, 94
- Glycerophospholipid metabolism: 108, 11
- Fatty acid synthesis: 102, 5
- Nucleotide interconversion: 65, 33
- Cell wall biosynthesis: 56, 22
- Glycolysis/gluconeogenesis: 30, 29
- Pyrimidine synthesis: 26, 16
- Folate metabolism: 25, 16
- Starch and sucrose metabolism: 22, 7
- Peptide metabolism: 18, 2
- Arginine and proline metabolism: 12, 14
- Terpenoid backbone biosynthesis: 12, 4
- Pentose phosphate pathway: 12, 15
- NAD metabolism: 12, 7
- Pyruvate metabolism: 11, 14
- Aminosugar metabolism: 11, 15
- Purine synthesis: 11, 10
- Methionine and cysteine metabolism: 11, 8
- Pyrimidine catabolism: 11, 6
- Ubiquinone and other terpenoid-quinone biosynthesis: 10, 1
- Purine catabolism: 9, 7
- Fatty acid oxidation: 9, 6
- Glycine, serine, alanine, and threonine metabolism: 9, 6
- Phenylalanine metabolism: 9, 11
- Galactose metabolism: 8, 14
- Pentose and glucuronate interconversions: 8, 8
- CoA synthesis: 8, 8
- Valine, leucine, and isoleucine metabolism: 8, 5
- Vitamin B6 metabolism: 6, 5
- Alanine and aspartate metabolism: 6, 8
- Vitamin B12 metabolism: 5, 0
- Cholesterol metabolism: 5, 3
- Squalene and cholesterol synthesis: 5, 5
- Vitamin B2 metabolism: 5, 5
- Propanoate metabolism: 4, 6
- Nucleotide salvage pathway: 4, 4
- Reactions with no subsystem: 4, 10
- Citric acid cycle: 4, 3
- Glutamate metabolism: 4, 3
- Lysine metabolism: 3, 0
- Butanoate metabolism: 3, 7
- Glutathione metabolism: 3, 3
- Tetrahydrobiopterin metabolism: 3, 3
- Fructose and mannose metabolism: 3, 3
- Miscellaneous: 3, 2
- Inositol phosphate metabolism: 3, 1
- Nucleotide sugar metabolism: 2, 2
- Urea cycle: 2, 1
- ROS detoxification: 2, 2
- Thiamine metabolism: 2, 3
- Benzoate degradation: 1, 1
- Tryptophan metabolism: 1, 2
- Ascorbate and aldarate metabolism: 1, 1
- Biotin metabolism: 1, 3
- Heme synthesis: 1, 1
- tRNA Charging: 1, 1
- Unassigned: 1, 3
- Glyoxylate and dicarboxylate metabolism: 1, 1
- Oxidative phosphorylation: 1, 1
- Plant polysaccharide degradation: 1, 1
- Lipoate metabolism: 1, 1
- Lipopolysaccharide biosynthesis: 1, 1
- Others: 1, 2
- Sulfur metabolism: 1, 2

Biomass reaction biomass143: 0.0079397 10-Formyltetrahydrofolate + 0.0079397 2-Demethylmenaquinone 8 + 0.0079397 5-Methyltetrahydrofolate + 0.0079397 acyl carrier protein + 0.0018061 Peptidoglycan polymer (n subunits) + 0.0079397 Adenosylcobalamin + 0.0018061 Anteisoheptadecanoyllipoteichoic acid (n=24), linked, unsubstituted + 0.0018061 Anteisoheptadecanoyllipoteichoic acid (n=24), linked, N-acetyl-D-glucosamine + 0.0018061 Anteisoheptadecanoyllipoteichoic acid (n=24), linked, D-alanine substituted + 0.0018061 Anteisoheptadecanoyllipoteichoic acid (n=24), linked, glucose substituted + 0.26756 L-alanine + 0.0079397 S-Adenosyl-L-methionine + 0.1934 L-argininium(1+) + 0.14833 L-asparagine + 0.14833 L-aspartate(1-) + 41.2914 ATP + 0.0079397 calcium(2+) + 0.0079397 Chloride + 0.0085871 cardiolipin (tetraoctadecanoyl, n-C18:0) + 0.0085871 cardiolipin (14-methyl-hexadecanoyl, anteiso-C17) + 0.0085871 cardiolipin (15-methyl-hexadecanoyl, iso-C17) + 0.0079397 Coenzyme A + 0.0079397 Co2+ + 0.026124 CTP + 0.0079397 Cu2+ + 0.056954 L-cysteine + 0.015781 dATP + 0.011095 dCTP + 0.011095 dGTP + DNA replication + 0.015781 dTTP + 0.0079397 Flavin adenine dinucleotide oxidized + 0.0079397 Fe2+ + 0.0079397 Fe3+ + 0.26101 L-glutamine + 0.26101 L-glutamate(1-) + 0.40933 Glycine + 0.0018061 glycerol teichoic acid (n=45), linked, unsubstituted + 0.0018061 glycerol teichoic acid (n=45), linked, D-ala substituted + 0.0018061 glycerol teichoic acid (n=45), linked, glucose substituted + 0.0079397 Reduced glutathione + 0.042403 GTP + 37.16 Water + 0.081948 L-histidine + 0.0018061 Isoheptadecanoyllipoteichoic acid (n=24), linked, unsubstituted + 0.0018061 Isoheptadecanoyllipoteichoic acid (n=24), linked, N-acetyl-D-glucosamine + 0.0018061 Isoheptadecanoyllipoteichoic acid (n=24), linked, D-alanine substituted + 0.0018061 Isoheptadecanoyllipoteichoic acid (n=24), linked, glucose substituted + 0.27043 L-isoleucine + 0.0079397 potassium + 0.34746 L-leucine + 0.3237 L-lysinium(1+) + 0.1135 L-methionine + 0.0079397 magnesium + 0.0079397 Mn2+ + 0.0079397 Menaquinone 8 + 0.0079397 Nicotinamide adenine dinucleotide + 0.0079397 Nicotinamide adenine dinucleotide phosphate + 0.0085871 phosphatidylethanolamine (dioctadecanoyl, n-C18:0) + 0.0085871 Phosphatidylethanolamine (14-methyl-hexadecanoyl, anteiso-C17) + 0.0085871 Phosphatidylethanolamine (15-methyl-hexadecanoyl, iso-C17) + 0.0085871 Phosphatidylglycerol (dioctadecanoyl, n-C18:0) + 0.0085871 Phosphatidylglycerol (14-methyl-hexadecanoyl, anteiso-C17) + 0.0085871 Phosphatidylglycerol (15-methyl-hexadecanoyl, iso-C17) + 0.17619 L-phenylalanine + 0.0079397 Protoheme + 0.16103 L-proline + Protein biosynthesis + 0.0079397 Putrescine + 0.0079397 Pyridoxal 5-phosphate + 0.0079397 Ubiquinone-8 + 0.0079397 Riboflavin + RNA transcription + 0.21675 L-serine + 0.0079397 Siroheme + 0.0079397 sulfate + 0.0079397 Spermidine + 0.0018061 Stearoyllipoteichoic acid (n=24), linked, unsubstituted + 0.0018061 Stearoyllipoteichoic acid (n=24), linked, N-acetyl-D-glucosamine + 0.0018061 Stearoyllipoteichoic acid (n=24), linked, D-alanine substituted + 0.0018061 Stearoyllipoteichoic acid (n=24), linked, glucose substituted + 0.0018061 minor teichoic acid (acetylgalactosamine glucose phosphate, n=30) + 0.0079397 5,6,7,8-Tetrahydrofolate + 0.0079397 Thiamine diphosphate + 0.18684 L-threonine + 0.054496 L-tryptophan + 0.11104 L-tyrosine + 0.0018061 Undecaprenyl diphosphate + 0.028225 UTP + 0.30772 L-valine + 0.0079397 Zinc => 0.0072242 Peptidoglycan polymer (n-1 subunits) + 41.257 ADP + 0.0079397 apoprotein + Produced biomass + 0.0079397 Cobinamide + 0.0079397 5,6-Dimethylbenzimidazole + 41.257 proton + 41.2491 hydrogenphosphate + 0.1849 Diphosphate